Transport, extracellular in Collinsella aerofaciens ATCC 25986
Subsystem of AGORA 1.03 Collinsella aerofaciens ATCC 25986, a genome-scale metabolic model of Collinsella aerofaciens ATCC 25986. It holds 111 reactions and 75 genes.

reaction | equation | compartment | EC | gene rule | PMID
Acetaldehyde Reversible Transport | acetaldehyde [extracellular space] <=> acetaldehyde [cytosol] | several | - | - | -
N-acetylgalactosamine reversible transport via proton symport | N-acetyl-D-galactosamine [extracellular space] + H+ [extracellular space] <=> N-acetyl-D-galactosamine [cytosol] + H+ [cytosol] | several | - | - | -
acgam[c] transport via proton symport | N-acetyl-D-glucosamine [extracellular space] + H+ [extracellular space] <=> N-acetyl-D-glucosamine [cytosol] + H+ [cytosol] | several | - | - | -
N-acetylneuraminic acid uptake via ABC transporter | N-acetylneuraminate [extracellular space] + ATP [cytosol] + H2O [cytosol] => N-acetylneuraminate [cytosol] + ADP [cytosol] + H+ [cytosol] + phosphate [cytosol] | several | - | - | -
Acetate Reversible Transport via Proton Symport | acetate [extracellular space] + H+ [extracellular space] <=> acetate [cytosol] + H+ [cytosol] | several | - | - | -
Adenosylcobalamin transport via ABC system | Adenosylcobalamin [extracellular space] + ATP [cytosol] + H2O [cytosol] => Adenosylcobalamin [cytosol] + ADP [cytosol] + H+ [cytosol] + phosphate [cytosol] | several | - | 411903.6.peg.44 | -
L-alanyl-L-aspartate transport via ABC system | L-alanyl-L-aspartate [extracellular space] + ATP [cytosol] + H2O [cytosol] => ADP [cytosol] + L-alanyl-L-aspartate [cytosol] + H+ [cytosol] + phosphate [cytosol] | several | - | 411903.6.peg.1936 and 411903.6.peg.1937 and 411903.6.peg.1938 and 411903.6.peg.1940 | -
L-alanyl-L-glutamine transport via ABC system | L-alanyl-L-glutamine [extracellular space] + ATP [cytosol] + H2O [cytosol] => ADP [cytosol] + L-alanyl-L-glutamine [cytosol] + H+ [cytosol] + phosphate [cytosol] | several | - | 411903.6.peg.1936 and 411903.6.peg.1937 and 411903.6.peg.1938 and 411903.6.peg.1940 | -
L-alanyl-L-glutamate transport via ABC system | L-alanyl-L-glutamate [extracellular space] + ATP [cytosol] + H2O [cytosol] => ADP [cytosol] + L-alanyl-L-glutamate [cytosol] + H+ [cytosol] + phosphate [cytosol] | several | - | 411903.6.peg.1936 and 411903.6.peg.1937 and 411903.6.peg.1938 and 411903.6.peg.1940 | -
L-alanylglycine transport via ABC system | L-alanylglycine [extracellular space] + ATP [cytosol] + H2O [cytosol] => ADP [cytosol] + L-alanylglycine [cytosol] + H+ [cytosol] + phosphate [cytosol] | several | - | 411903.6.peg.1936 and 411903.6.peg.1937 and 411903.6.peg.1938 and 411903.6.peg.1940 | -
L-alanyl-L-histidine transport via ABC system | L-alanyl-L-histidine [extracellular space] + ATP [cytosol] + H2O [cytosol] => ADP [cytosol] + L-alanyl-L-histidine [cytosol] + H+ [cytosol] + phosphate [cytosol] | several | - | 411903.6.peg.1936 and 411903.6.peg.1937 and 411903.6.peg.1938 and 411903.6.peg.1940 | -
L-alanyl-L-leucine transport via ABC system | L-alanyl-L-leucine [extracellular space] + ATP [cytosol] + H2O [cytosol] => ADP [cytosol] + L-alanyl-L-leucine [cytosol] + H+ [cytosol] + phosphate [cytosol] | several | - | 411903.6.peg.1936 and 411903.6.peg.1937 and 411903.6.peg.1938 and 411903.6.peg.1940 | -
L-alanyl-L-threonine transport via ABC system | L-alanyl-L-threonine [extracellular space] + ATP [cytosol] + H2O [cytosol] => ADP [cytosol] + L-alanyl-L-threonine [cytosol] + H+ [cytosol] + phosphate [cytosol] | several | - | 411903.6.peg.1936 and 411903.6.peg.1937 and 411903.6.peg.1938 and 411903.6.peg.1940 | -
L-Alanine Reversible Transport via Proton Symport | L-alanine [extracellular space] + H+ [extracellular space] <=> L-alanine [cytosol] + H+ [cytosol] | several | - | - | -
arbutin transport via PEP:Pyr PTS | Arbutin [extracellular space] + Phosphoenolpyruvate [cytosol] => Arbutin 6-phosphate [cytosol] + pyruvate [cytosol] | several | - | (411903.6.peg.2074 and 411903.6.peg.53) or (411903.6.peg.2074 and 411903.6.peg.53) or (411903.6.peg.2074 and 411903.6.peg.53) or (411903.6.peg.319 and 411903.6.peg.53) or (411903.6.peg.319 and 411903.6.peg.53) or (411903.6.peg.319 and 411903.6.peg.53) or (411903.6.peg.53 and 411903.6.peg.659) or (411903.6.peg.53 and 411903.6.peg.659) or (411903.6.peg.53 and 411903.6.peg.659) | -
L-arabinose transport via ABC system | L-arabinose [extracellular space] + ATP [cytosol] + H2O [cytosol] => ADP [cytosol] + L-arabinose [cytosol] + H+ [cytosol] + phosphate [cytosol] | several | 3.6.3.17 | 411903.6.peg.1707 | -
L-asparagine reversible transport via proton symport | L-asparagine [extracellular space] + H+ [extracellular space] <=> L-asparagine [cytosol] + H+ [cytosol] | several | - | - | -
L-aspartate reversible transport via proton symport | L-aspartate(1-) [extracellular space] + H+ [extracellular space] <=> L-aspartate(1-) [cytosol] + H+ [cytosol] | several | - | - | -
calcium transport via ABC system | ATP [cytosol] + calcium(2+) [extracellular space] + H2O [cytosol] => ADP [cytosol] + calcium(2+) [cytosol] + H+ [cytosol] + phosphate [cytosol] | several | 3.6.3, 3.6.3.8 | - | -
Cob(1)alamin transport via ABC system | ATP [cytosol] + Cob(I)alamin [extracellular space] + H2O [cytosol] => ADP [cytosol] + Cob(I)alamin [cytosol] + H+ [cytosol] + phosphate [cytosol] | several | 3.6.3.33 | 411903.6.peg.44 | -
Cob(II)alamin transport via ABC system | ATP [cytosol] + Cob(II)alamin [extracellular space] + H2O [cytosol] => ADP [cytosol] + Cob(II)alamin [cytosol] + H+ [cytosol] + phosphate [cytosol] | several | - | 411903.6.peg.44 | -
cadmium transport out via ABC system | ATP [cytosol] + Cadmium [cytosol] + H2O [cytosol] => ADP [cytosol] + Cadmium [extracellular space] + H+ [cytosol] + phosphate [cytosol] | several | 3.6.3.3, 3.6.3.46 | 411903.6.peg.1237 or 411903.6.peg.1329 or 411903.6.peg.667 | -
L-cysteinylglycine transport via ABC system | ATP [cytosol] + L-cysteinylglycine [extracellular space] + H2O [cytosol] => ADP [cytosol] + L-cysteinylglycine [cytosol] + H+ [cytosol] + phosphate [cytosol] | several | - | 411903.6.peg.1936 and 411903.6.peg.1937 and 411903.6.peg.1938 and 411903.6.peg.1940 | -
CO2 Transporter via Diffusion | CO2 [extracellular space] <=> CO2 [cytosol] | several | - | - | -
L-cysteine reversible transport via proton symport | L-cysteine [extracellular space] + H+ [extracellular space] <=> L-cysteine [cytosol] + H+ [cytosol] | several | - | - | -
Cobalt transport via ABC system | ATP [cytosol] + Co2+ [extracellular space] + H2O [cytosol] => ADP [cytosol] + Co2+ [cytosol] + H+ [cytosol] + phosphate [cytosol] | several | - | - | -
M-diaminopimelic acid ABC transport | meso-2,6-Diaminoheptanedioate [extracellular space] + ATP [cytosol] + H2O [cytosol] => meso-2,6-Diaminoheptanedioate [cytosol] + ADP [cytosol] + H+ [cytosol] + phosphate [cytosol] | several | - | - | -
2-dehydro-3-deoxy-D-gluconate transport via proton symport, reversible | 2-Dehydro-3-deoxy-D-gluconate [extracellular space] + H+ [extracellular space] <=> 2-Dehydro-3-deoxy-D-gluconate [cytosol] + H+ [cytosol] | several | - | 411903.6.peg.459 or 411903.6.peg.812 | -
D-Lactate Transport via Proton Symport | H+ [extracellular space] + (R)-lactate [extracellular space] <=> H+ [cytosol] + (R)-lactate [cytosol] | several | - | - | -
Ethanol Reversible Transport | ethanol [extracellular space] <=> ethanol [cytosol] | several | - | - | -
iron (II) transport via ABC system | ATP [cytosol] + Fe2+ [extracellular space] + H2O [cytosol] => ADP [cytosol] + Fe2+ [cytosol] + H+ [cytosol] + phosphate [cytosol] | several | - | 411903.6.peg.732 or 411903.6.peg.940 | -
iron (III) transport via ABC system | ATP [cytosol] + Fe3+ [extracellular space] + H2O [cytosol] => ADP [cytosol] + Fe3+ [cytosol] + H+ [cytosol] + phosphate [cytosol] | several | 3.6.3.30 | - | -
formate transport in via proton symport | Formate [extracellular space] + H+ [extracellular space] <=> Formate [cytosol] + H+ [cytosol] | several | - | - | -
D-fructose transport via PEP:Pyr PTS | D-Fructose [extracellular space] + Phosphoenolpyruvate [cytosol] => D-Fructose 1-phosphate [cytosol] + pyruvate [cytosol] | several | - | 411903.6.peg.1491 and 411903.6.peg.53 | -
Galactitol transport via PEP:Pyr PTS | galactitol [extracellular space] + Phosphoenolpyruvate [cytosol] => Galactitol 1-phosphate [cytosol] + pyruvate [cytosol] | several | - | 411903.6.peg.1657 and 411903.6.peg.1743 and 411903.6.peg.53 | -
D-galactose transport via ABC system | ATP [cytosol] + D-Galactose [extracellular space] + H2O [cytosol] => ADP [cytosol] + D-Galactose [cytosol] + H+ [cytosol] + phosphate [cytosol] | several | 3.6.3.17 | - | -
glucosamine transport (proton symport) | D-Glucosamine [extracellular space] + H+ [extracellular space] <=> D-Glucosamine [cytosol] + H+ [cytosol] | several | - | - | -
D-glucose transport via ABC system | ATP [cytosol] + D-glucose [extracellular space] + H2O [cytosol] => ADP [cytosol] + D-glucose [cytosol] + H+ [cytosol] + phosphate [cytosol] | several | 3.6.3.17 | 411903.6.peg.1707 | -
D-glucose transport via PEP:Pyr PTS | D-glucose [extracellular space] + Phosphoenolpyruvate [cytosol] => D-Glucose 6-phosphate [cytosol] + pyruvate [cytosol] | several | - | 411903.6.peg.1242 or 411903.6.peg.1703 or (411903.6.peg.53 and 411903.6.peg.938) or 411903.6.peg.938 | -
L-glutamine transport via ABC system | ATP [cytosol] + L-glutamine [extracellular space] + H2O [cytosol] => ADP [cytosol] + L-glutamine [cytosol] + H+ [cytosol] + phosphate [cytosol] | several | 3.6.3.21 | 411903.6.peg.1481 and 411903.6.peg.847 | -
L-glutamate transport via proton symport, reversible | L-glutamate(1-) [extracellular space] + H+ [extracellular space] <=> L-glutamate(1-) [cytosol] + H+ [cytosol] | several | - | - | -
Glycyl-L-asparagine transport via ABC system | ATP [cytosol] + Glycyl-L-asparagine [extracellular space] + H2O [cytosol] => ADP [cytosol] + Glycyl-L-asparagine [cytosol] + H+ [cytosol] + phosphate [cytosol] | several | - | 411903.6.peg.1936 and 411903.6.peg.1937 and 411903.6.peg.1938 and 411903.6.peg.1940 | -
Glycyl-L-aspartate transport via ABC system | ATP [cytosol] + Glycyl-L-aspartate [extracellular space] + H2O [cytosol] => ADP [cytosol] + Glycyl-L-aspartate [cytosol] + H+ [cytosol] + phosphate [cytosol] | several | - | 411903.6.peg.1936 and 411903.6.peg.1937 and 411903.6.peg.1938 and 411903.6.peg.1940 | -
Gly-Cys ABC transporter | ATP [cytosol] + Gly-Cys [extracellular space] + H2O [cytosol] => ADP [cytosol] + Gly-Cys [cytosol] + H+ [cytosol] + phosphate [cytosol] | several | - | 411903.6.peg.1936 and 411903.6.peg.1937 and 411903.6.peg.1938 and 411903.6.peg.1940 | -
Glycerol Transport via Channel | Glycerol [cytosol] <=> Glycerol [extracellular space] | several | - | 411903.6.peg.741 | -
Glycyl-L-glutamine transport via ABC system | ATP [cytosol] + Glycyl-L-glutamine [extracellular space] + H2O [cytosol] => ADP [cytosol] + Glycyl-L-glutamine [cytosol] + H+ [cytosol] + phosphate [cytosol] | several | - | 411903.6.peg.1936 and 411903.6.peg.1937 and 411903.6.peg.1938 and 411903.6.peg.1940 | -
Glycyl-L-glutamate transport via ABC system | ATP [cytosol] + Glycyl-L-glutamate [extracellular space] + H2O [cytosol] => ADP [cytosol] + Glycyl-L-glutamate [cytosol] + H+ [cytosol] + phosphate [cytosol] | several | - | 411903.6.peg.1936 and 411903.6.peg.1937 and 411903.6.peg.1938 and 411903.6.peg.1940 | -
Transport of Glycylleucine by the Apical Pept1 Amino Acid Transporters | Glycylleucine [extracellular space] + H+ [extracellular space] => Glycylleucine [cytosol] + H+ [cytosol] | several | - | 411903.6.peg.1936 and 411903.6.peg.1937 and 411903.6.peg.1938 and 411903.6.peg.1940 | -
Glycyl-L-methionine transport via ABC system | ATP [cytosol] + Glycyl-L-methionine [extracellular space] + H2O [cytosol] => ADP [cytosol] + Glycyl-L-methionine [cytosol] + H+ [cytosol] + phosphate [cytosol] | several | - | 411903.6.peg.1936 and 411903.6.peg.1937 and 411903.6.peg.1938 and 411903.6.peg.1940 | -
Glycyl-L-phenylalanine transport via ABC system | ATP [cytosol] + Glycylphenylalanine [extracellular space] + H2O [cytosol] => ADP [cytosol] + Glycylphenylalanine [cytosol] + H+ [cytosol] + phosphate [cytosol] | several | - | 411903.6.peg.1936 and 411903.6.peg.1937 and 411903.6.peg.1938 and 411903.6.peg.1940 | -
Glycyl-L-proline transport via ABC system | ATP [cytosol] + Glycylproline [extracellular space] + H2O [cytosol] => ADP [cytosol] + Glycylproline [cytosol] + H+ [cytosol] + phosphate [cytosol] | several | - | 411903.6.peg.1936 and 411903.6.peg.1937 and 411903.6.peg.1938 and 411903.6.peg.1940 | -
Glycyl-L-tyrosine transport via ABC system | ATP [cytosol] + Glycyl-L-tyrosine [extracellular space] + H2O [cytosol] => ADP [cytosol] + Glycyl-L-tyrosine [cytosol] + H+ [cytosol] + phosphate [cytosol] | several | - | 411903.6.peg.1936 and 411903.6.peg.1937 and 411903.6.peg.1938 and 411903.6.peg.1940 | -
Glycine Reversible Transport via Proton Symport | Glycine [extracellular space] + H+ [extracellular space] <=> Glycine [cytosol] + H+ [cytosol] | several | - | - | -
H2O Transport via Diffusion | H2O [extracellular space] <=> H2O [cytosol] | several | - | - | -
hydrogen transport | Hydrogen [cytosol] <=> Hydrogen [extracellular space] | several | - | - | -
Mercury (Hg+2) ABC transporter | ATP [cytosol] + H2O [cytosol] + Hg2+ [cytosol] => ADP [cytosol] + H+ [cytosol] + Hg2+ [extracellular space] + phosphate [cytosol] | several | - | 411903.6.peg.1237 or 411903.6.peg.1329 or 411903.6.peg.667 | -
L-histidine reversible transport via proton symport | H+ [extracellular space] + L-histidine [extracellular space] <=> H+ [cytosol] + L-histidine [cytosol] | several | - | - | -
H+/K+ Gastric/Non-Gastric P-ATPase And ABC ATPase | ATP [cytosol] + H2O [cytosol] + potassium [extracellular space] => ADP [cytosol] + H+ [extracellular space] + potassium [cytosol] + phosphate [cytosol] | several | 3.6.3.10, 3.6.3.12 | - | -
Hypoxanthine Transport | Hypoxanthine [extracellular space] <=> Hypoxanthine [cytosol] | several | - | 411903.6.peg.506 | -
L-isoleucine transport via ABC system | ATP [cytosol] + H2O [cytosol] + L-isoleucine [extracellular space] => ADP [cytosol] + H+ [cytosol] + L-isoleucine [cytosol] + phosphate [cytosol] | several | - | 411903.6.peg.446 and 411903.6.peg.447 and 411903.6.peg.448 and 411903.6.peg.449 | -
L-isoleucine reversible transport via proton symport | H+ [extracellular space] + L-isoleucine [extracellular space] <=> H+ [cytosol] + L-isoleucine [cytosol] | several | - | 411903.6.peg.184 | -
Inulin import through ABC transport system | ATP [cytosol] + H2O [cytosol] + Chicory inulin, 30 monosaccharide units (29 fru, 1 glc) on average [extracellular space] => ADP [cytosol] + H+ [cytosol] + Chicory inulin, 30 monosaccharide units (29 fru, 1 glc) on average [cytosol] + phosphate [cytosol] | several | - | - | -
Lactose transport via PEP:Pyr PTS | Lactose [extracellular space] + Phosphoenolpyruvate [cytosol] => Lactose 6-phosphate [cytosol] + pyruvate [cytosol] | several | - | 411903.6.peg.772 or 411903.6.peg.772 or (411903.6.peg.778 and 411903.6.peg.780) or (411903.6.peg.784 and 411903.6.peg.786) | -
L-leucine transport via ABC system | ATP [cytosol] + H2O [cytosol] + L-leucine [extracellular space] => ADP [cytosol] + H+ [cytosol] + L-leucine [cytosol] + phosphate [cytosol] | several | - | 411903.6.peg.446 and 411903.6.peg.447 and 411903.6.peg.448 and 411903.6.peg.449 | -
L-leucine reversible transport via proton symport | H+ [extracellular space] + L-leucine [extracellular space] <=> H+ [cytosol] + L-leucine [cytosol] | several | - | 411903.6.peg.184 | -
L-lysine reversible transport via proton symport | H+ [extracellular space] + L-lysinium(1+) [extracellular space] <=> H+ [cytosol] + L-lysinium(1+) [cytosol] | several | - | - | -
L-Lactate Reversible Transport via Proton Symport | H+ [extracellular space] + (S)-lactate [extracellular space] <=> H+ [cytosol] + (S)-lactate [cytosol] | several | - | 411903.6.peg.1360 | -
Maltotriose transport via ABC system | ATP [cytosol] + H2O [cytosol] + maltotriose [extracellular space] => ADP [cytosol] + H+ [cytosol] + maltotriose [cytosol] + phosphate [cytosol] | several | 3.6.3 | - | -
maltose transport via ABC system | ATP [cytosol] + H2O [cytosol] + Maltose [extracellular space] => ADP [cytosol] + H+ [cytosol] + Maltose [cytosol] + phosphate [cytosol] | several | 3.6.3.19 | 411903.6.peg.1707 | -
maltose transport via PEP:Pyr PTS | Maltose [extracellular space] + Phosphoenolpyruvate [cytosol] => Maltose 6-phosphate [cytosol] + pyruvate [cytosol] | several | - | (411903.6.peg.1242 and 411903.6.peg.53) or (411903.6.peg.1703 and 411903.6.peg.53) | -
mannose transport via ABC transporter | ATP [cytosol] + H2O [cytosol] + D-Mannose [extracellular space] => ADP [cytosol] + H+ [cytosol] + D-Mannose [cytosol] + phosphate [cytosol] | several | - | - | -
D-mannose transport via PEP:Pyr PTS | D-Mannose [extracellular space] + Phosphoenolpyruvate [cytosol] => D-Mannose 6-phosphate [cytosol] + pyruvate [cytosol] | several | - | (411903.6.peg.1055 and 411903.6.peg.1486 and 411903.6.peg.2050 and 411903.6.peg.53) or (411903.6.peg.1056 and 411903.6.peg.1486 and 411903.6.peg.53) or (411903.6.peg.1111 and 411903.6.peg.1112 and 411903.6.peg.1113 and 411903.6.peg.53) or (411903.6.peg.1671 and 411903.6.peg.53) or (411903.6.peg.1720 and 411903.6.peg.1721 and 411903.6.peg.1722 and 411903.6.peg.1723 and 411903.6.peg.53) | -
L-methionyl-L-alanine transport via ABC system | ATP [cytosol] + H2O [cytosol] + L-methionyl-L-alanine [extracellular space] => ADP [cytosol] + H+ [cytosol] + L-methionyl-L-alanine [cytosol] + phosphate [cytosol] | several | - | 411903.6.peg.1936 and 411903.6.peg.1937 and 411903.6.peg.1938 and 411903.6.peg.1940 | -
L-methionine reversible transport via proton symport | H+ [extracellular space] + L-methionine [extracellular space] <=> H+ [cytosol] + L-methionine [cytosol] | several | - | - | -
manganese transport in via proton symport | H+ [extracellular space] + Mn2+ [extracellular space] => H+ [cytosol] + Mn2+ [cytosol] | several | - | 411903.6.peg.1228 | -
Nicotinic acid transport by proton symport reversible | H+ [cytosol] + Nicotinate [cytosol] <=> H+ [extracellular space] + Nicotinate [extracellular space] | several | - | - | -
Sodium Proton Antiporter (H:Na Is 1:1) | H+ [extracellular space] + Sodium [cytosol] <=> H+ [cytosol] + Sodium [extracellular space] | several | - | 411903.6.peg.1765 | -
Transport of Ammonium ion | Ammonium [extracellular space] <=> Ammonium [cytosol] | several | - | 411903.6.peg.851 | -
nitrate transport via ABC system | ATP [cytosol] + H2O [cytosol] + Nitrate [extracellular space] => ADP [cytosol] + H+ [cytosol] + Nitrate [cytosol] + phosphate [cytosol] | several | - | 411903.6.peg.1246 | -
O2 Transport (Diffusion) | O2 [extracellular space] <=> O2 [cytosol] | several | - | - | -
Lead (Pb+2) ABC transporter | ATP [cytosol] + H2O [cytosol] + Lead [cytosol] => ADP [cytosol] + H+ [cytosol] + Lead [extracellular space] + phosphate [cytosol] | several | - | 411903.6.peg.1237 or 411903.6.peg.1329 or 411903.6.peg.667 | -
L-phenylalanine reversible transport via proton symport | H+ [extracellular space] + L-phenylalanine [extracellular space] <=> H+ [cytosol] + L-phenylalanine [cytosol] | several | - | - | -
phosphate transport via ABC system | ATP [cytosol] + H2O [cytosol] + phosphate [extracellular space] => ADP [cytosol] + H+ [cytosol] + 2 phosphate [cytosol] | several | 3.6.3.27 | (411903.6.peg.1322 and 411903.6.peg.1323 and 411903.6.peg.1324 and 411903.6.peg.1325) or (411903.6.peg.288 and 411903.6.peg.289 and 411903.6.peg.290 and 411903.6.peg.291) or 411903.6.peg.760 | -
Transport of Orthophosphate | H+ [extracellular space] + phosphate [extracellular space] <=> H+ [cytosol] + phosphate [cytosol] | several | - | 411903.6.peg.279 | -
Pantothenate sodium symporter | Sodium [extracellular space] + (R)-Pantothenate [extracellular space] => Sodium [cytosol] + (R)-Pantothenate [cytosol] | several | - | - | -
Diphosphate export via proton symport | H+ [cytosol] + Diphosphate [cytosol] => H+ [extracellular space] + Diphosphate [extracellular space] | several | - | 411903.6.peg.279 | -
L-Proline Reversible Transport via Proton Symport | H+ [extracellular space] + L-proline [extracellular space] <=> H+ [cytosol] + L-proline [cytosol] | several | - | - | -
Transport of Pyridoxamine via Diffusion | Pyridoxamine [extracellular space] <=> Pyridoxamine [cytosol] | several | - | 411903.6.peg.1550 | -
Transport of Pyridoxine via Diffusion | Pyridoxine [extracellular space] <=> Pyridoxine [cytosol] | several | - | 411903.6.peg.1550 | -
Transport of Pyridoxal | Pyridoxal [extracellular space] <=> Pyridoxal [cytosol] | several | - | 411903.6.peg.1550 | -
riboflavin transport in via proton symport reversible | H+ [extracellular space] + Riboflavin [extracellular space] <=> H+ [cytosol] + Riboflavin [cytosol] | several | - | 411903.6.peg.883 | -
salicin transport via PEP:Pyr PTS | Phosphoenolpyruvate [cytosol] + Salicin [extracellular space] => pyruvate [cytosol] + Salicin 6-phosphate [cytosol] | several | - | (411903.6.peg.2074 and 411903.6.peg.53) or (411903.6.peg.2074 and 411903.6.peg.53) or (411903.6.peg.2074 and 411903.6.peg.53) or (411903.6.peg.319 and 411903.6.peg.53) or (411903.6.peg.319 and 411903.6.peg.53) or (411903.6.peg.319 and 411903.6.peg.53) or (411903.6.peg.53 and 411903.6.peg.659) or (411903.6.peg.53 and 411903.6.peg.659) or (411903.6.peg.53 and 411903.6.peg.659) | -
L-serine reversible transport via proton symport | H+ [extracellular space] + L-serine [extracellular space] <=> H+ [cytosol] + L-serine [cytosol] | several | - | - | -
sulfate transport in via proton symport | H+ [extracellular space] + sulfate [extracellular space] <=> H+ [cytosol] + sulfate [cytosol] | several | - | - | -
sucrose transport via PEP:Pyr PTS | Phosphoenolpyruvate [cytosol] + Sucrose [extracellular space] => pyruvate [cytosol] + Sucrose 6-phosphate [cytosol] | several | - | (411903.6.peg.120 and 411903.6.peg.53 and 411903.6.peg.817) or (411903.6.peg.1220 and 411903.6.peg.53) | -
taurine transport via ABC system | ATP [cytosol] + H2O [cytosol] + Taurine [extracellular space] => ADP [cytosol] + H+ [cytosol] + phosphate [cytosol] + Taurine [cytosol] | several | 3.6.3.36 | 411903.6.peg.1246 | -
L-threonine reversible transport via proton symport | H+ [extracellular space] + L-threonine [extracellular space] <=> H+ [cytosol] + L-threonine [cytosol] | several | - | - | -
L-tryptophan reversible transport via proton symport | H+ [extracellular space] + L-tryptophan [extracellular space] <=> H+ [cytosol] + L-tryptophan [cytosol] | several | - | 411903.6.peg.346 | -
L-tyrosine reversible transport via proton symport | H+ [extracellular space] + L-tyrosine [extracellular space] <=> H+ [cytosol] + L-tyrosine [cytosol] | several | - | - | -
uracil transport in via proton symport | H+ [extracellular space] + uracil [extracellular space] => H+ [cytosol] + uracil [cytosol] | several | - | - | -
Urea Transport via Facilitate Diffusion | Urea [extracellular space] <=> Urea [cytosol] | several | - | - | -
L-valine transport via ABC system | ATP [cytosol] + H2O [cytosol] + L-valine [extracellular space] => ADP [cytosol] + H+ [cytosol] + phosphate [cytosol] + L-valine [cytosol] | several | - | 411903.6.peg.446 and 411903.6.peg.447 and 411903.6.peg.448 and 411903.6.peg.449 | -
L-valine reversible transport via proton symport | H+ [extracellular space] + L-valine [extracellular space] <=> H+ [cytosol] + L-valine [cytosol] | several | - | 411903.6.peg.184 | -
xanthine transport in via proton symport | H+ [extracellular space] + Xanthine [extracellular space] <=> H+ [cytosol] + Xanthine [cytosol] | several | - | 411903.6.peg.992 | -
zinc transport via ABC system | ATP [cytosol] + H2O [cytosol] + Zinc [extracellular space] => ADP [cytosol] + H+ [cytosol] + phosphate [cytosol] + Zinc [cytosol] | several | 3.6.3.5 | - | -
Y+Lat2 Utilized Transport | L-argininium(1+) [extracellular space] + Ornithine [cytosol] <=> L-argininium(1+) [cytosol] + Ornithine [extracellular space] | several | - | 411903.6.peg.311 or 411903.6.peg.386 | -
Major Facilitator(MFS) TCDB:2.A.1.14.6 | Chloride [extracellular space] <=> Chloride [cytosol] | several | - | 411903.6.peg.546 | -
Copper transport via ABC system | ATP [cytosol] + Cu2+ [extracellular space] + H2O [cytosol] => ADP [cytosol] + Cu2+ [cytosol] + H+ [cytosol] + phosphate [cytosol] | several | 3.6.3.4 | 411903.6.peg.1237 or 411903.6.peg.1329 or 411903.6.peg.667 | -
Copper export via ATPase | ATP [cytosol] + Cu2+ [cytosol] + H2O [cytosol] => ADP [cytosol] + Cu2+ [extracellular space] + H+ [cytosol] + phosphate [cytosol] | several | 3.6.3, 3.6.3.4 | 411903.6.peg.1237 or 411903.6.peg.1329 or 411903.6.peg.667 | -
magnesium transport via ABC system | ATP [cytosol] + H2O [cytosol] + magnesium [extracellular space] => ADP [cytosol] + H+ [cytosol] + magnesium [cytosol] + phosphate [cytosol] | several | 3.6.3.2 | - | -
magnesium transport in/out via permease (no H+) | magnesium [cytosol] <=> magnesium [extracellular space] | several | - | 411903.6.peg.1588 | -

Genes: 411903.6.peg.44, 411903.6.peg.1936, 411903.6.peg.1937, 411903.6.peg.1938, 411903.6.peg.1940, 411903.6.peg.2074, 411903.6.peg.53, 411903.6.peg.319, 411903.6.peg.659, 411903.6.peg.1707, 411903.6.peg.1237, 411903.6.peg.1329, 411903.6.peg.667, 411903.6.peg.459, 411903.6.peg.812, 411903.6.peg.732, 411903.6.peg.940, 411903.6.peg.1491, 411903.6.peg.1657, 411903.6.peg.1743, 411903.6.peg.1242, 411903.6.peg.1703, 411903.6.peg.938, 411903.6.peg.1481, 411903.6.peg.847, 411903.6.peg.741, 411903.6.peg.506, 411903.6.peg.446, 411903.6.peg.447, 411903.6.peg.448, 411903.6.peg.449, 411903.6.peg.184, 411903.6.peg.772, 411903.6.peg.778, 411903.6.peg.780, 411903.6.peg.784, 411903.6.peg.786, 411903.6.peg.1360, 411903.6.peg.1055, 411903.6.peg.1486, 411903.6.peg.2050, 411903.6.peg.1056, 411903.6.peg.1111, 411903.6.peg.1112, 411903.6.peg.1113, 411903.6.peg.1671, 411903.6.peg.1720, 411903.6.peg.1721, 411903.6.peg.1722, 411903.6.peg.1723, 411903.6.peg.1588, 411903.6.peg.1228, 411903.6.peg.1765, 411903.6.peg.851, 411903.6.peg.1246, 411903.6.peg.1322, 411903.6.peg.1323, 411903.6.peg.1324, 411903.6.peg.1325, 411903.6.peg.288, 411903.6.peg.289, 411903.6.peg.290, 411903.6.peg.291, 411903.6.peg.760, 411903.6.peg.279, 411903.6.peg.1550, 411903.6.peg.883, 411903.6.peg.120, 411903.6.peg.817, 411903.6.peg.1220, 411903.6.peg.346, 411903.6.peg.992, 411903.6.peg.311, 411903.6.peg.386, 411903.6.peg.546